De Novo Triacylglycerol Biosynthesis TG(15:0/18:0/20:4(5Z,8Z,11Z,14Z)) (SMP0017015, PW017890)

Organism: Homo sapiens
Category: Metabolite Pathway / Metabolic

Reactions and transport
1. NADH + Dihydroxyacetone phosphate + Hydrogen Ion => NAD + Glycerol 3-phosphate; enzyme: Glycerol-3-phosphate dehydrogenase [NAD(+)], cytoplasmic (GPD1)
2. Pentadecanoyl-CoA + Glycerol 3-phosphate => Coenzyme A + LPA(15:0/0:0); enzyme: Glycerol-3-phosphate acyltransferase 1, mitochondrial (GPAM)
3. Stearoyl-CoA + LPA(15:0/0:0) => Coenzyme A + PA(15:0/18:0); enzyme: 1-acyl-sn-glycerol-3-phosphate acyltransferase alpha (AGPAT1)
4. PA(15:0/18:0) + Water => DG(15:0/18:0/0:0) + Phosphate; enzyme: Phosphatidate phosphatase LPIN1 (LPIN1)
5. DG(15:0/18:0/0:0) + Arachidonyl-CoA => Coenzyme A + TG(15:0/18:0/20:4(5Z,8Z,11Z,14Z)); enzyme: Diacylglycerol O-acyltransferase 1 (DGAT1)

Linked pathways
Glycolysis via Dihydroxyacetone phosphate

Proteins
Glycerol-3-phosphate acyltransferase 1, mitochondrial (GPAM, Q9HCL2); Glycerol-3-phosphate dehydrogenase [NAD(+)], cytoplasmic (GPD1, P21695); 1-acyl-sn-glycerol-3-phosphate acyltransferase alpha (AGPAT1, Q99943); Diacylglycerol O-acyltransferase 1 (DGAT1, O75907); Phosphatidate phosphatase LPIN1 (LPIN1, Q14693)

Metabolites
Arachidonyl-CoA; Coenzyme A; DG(15:0/18:0/0:0); Dihydroxyacetone phosphate; Glycerol 3-phosphate; Hydrogen Ion; LPA(15:0/0:0); NAD; NADH; PA(15:0/18:0); Pentadecanoyl-CoA; Phosphate; Stearoyl-CoA; TG(15:0/18:0/20:4(5Z,8Z,11Z,14Z)); Water

Description
A triglyceride (TG, triacylglycerol, TAG, or triacylglyceride) is an ester derived from glycerol and three fatty acids. Triglycerides are the main constituents of body fat in humans and other animals, as well as vegetable fat. They are also present in the blood to enable the bidirectional transference of adipose fat and blood glucose from the liver, and are a major component of human skin oils. (Wikipedia) De novo biosynthesis of triglycerides is also known as the phosphatidic acid pathway, and it is mainly associated with the liver and adipose tissue. All membrane-localized enzymes are coloured dark green in the image. First, dihydroxyacetone phosphate (or glycerone phosphate) from glycolysis is used by the cytosolic enzyme glycerol-3-phosphate dehydrogenase [NAD(+)] to synthesize sn-glycerol 3-phosphate. Second, the mitochondrial outer membrane enzyme glycerol-3-phosphate acyltransferase esterifies an acyl-group to the sn-1 position of sn-glycerol 3-phosphate to form 1-acyl-sn-glycerol 3-phosphate (lysophosphatidic acid or LPA). The next three steps are localized to the endoplasmic reticulum membrane. The enzyme 1-acyl-sn-glycerol-3-phosphate acyltransferase converts LPA into phosphatidic acid (1,2-diacyl-sn-glycerol 3-phosphate) by esterifying an acyl-group to the sn-2 position of the glycerol backbone. Next, magnesium-dependent phosphatidate phosphatase catalyzes the conversion of phosphatidic acid into diacylglycerol. Last, the enzyme diacylglycerol O-acyltransferase synthesizes triacylglycerol from diacylglycerol and a fatty acyl-CoA.

References
PMID 18238778, PMID 21873652, PMID 16214399, PMID 8944226, PMID 24549054, PMID 7772607, PMID 14702039, PMID 17974005